A KEGG organism pathway
Organism: Sulfolobus sp. E11-6 (Prokaryotes > Archaea > Thermoproteota > Sulfolobus) (part 1 of 4)
Derived from the reference map by orthology, which does not show that the pathway is active here.

[Reaction sequence 1]
Step 1: Acetyl-CoA <=> Malonyl-CoA. ATP + Acetyl-CoA + HCO3- <=> ADP + Orthophosphate + Malonyl-CoA (R00742, EC 6.4.1.2). Catalysed by acetyl-CoA/propionyl-CoA carboxylase: GFS33_08405; acetyl-CoA/propionyl-CoA carboxylase: GFS33_08415; biotin carboxyl carrier protein: GFS33_08410.
Step 2: Malonyl-CoA <=> 3-Oxopropanoate. 3-Oxopropanoate + CoA + NADP+ <=> Malonyl-CoA + NADPH + H+ (R00740, EC 1.2.1.75). Catalysed by malonyl-CoA/succinyl-CoA reductase (NADPH): asd (GFS33_06710).
Step 3: 3-Oxopropanoate <=> 3-Hydroxypropanoate. 3-Hydroxypropanoate + NADP+ <=> 3-Oxopropanoate + NADPH + H+ (R09289, EC 1.1.1.298). Catalysed by 3-hydroxypropionate dehydrogenase (NADP+): GFS33_00290.
Step 4: 3-Hydroxypropanoate <=> 3-Hydroxypropionyl-CoA. 3-Hydroxypropionyl-CoA + Diphosphate + AMP <=> 3-Hydroxypropanoate + CoA + ATP (R09286, EC 6.2.1.36). Catalysed by 3-hydroxypropionyl-coenzyme A synthetase: acs (GFS33_03560).
Step 5: 3-Hydroxypropionyl-CoA <=> Propenoyl-CoA. 3-Hydroxypropionyl-CoA <=> Propenoyl-CoA + H2O (R03045, EC 4.2.1.116, 4.2.1.17). Catalysed by enoyl-CoA hydratase: GFS33_06140; 3-hydroxypropionyl-coenzyme A dehydratase: GFS33_00250, GFS33_04315.
Step 6: Propenoyl-CoA <=> Propanoyl-CoA. Propanoyl-CoA + NADP+ <=> Propenoyl-CoA + NADPH + H+ (R00919, EC 1.3.1.84). Catalysed by acryloyl-coenzyme A reductase: GFS33_08240, GFS33_13105.
Step 7: Propanoyl-CoA <=> (S)-Methylmalonyl-CoA. ATP + Propanoyl-CoA + HCO3- <=> ADP + Orthophosphate + (S)-Methylmalonyl-CoA (R01859, EC 6.4.1.3). Catalysed by acetyl-CoA/propionyl-CoA carboxylase: GFS33_08405; acetyl-CoA/propionyl-CoA carboxylase: GFS33_08415; biotin carboxyl carrier protein: GFS33_08410.
Step 8: (S)-Methylmalonyl-CoA <=> (R)-Methylmalonyl-CoA. (R)-Methylmalonyl-CoA <=> (S)-Methylmalonyl-CoA (R02765, EC 5.1.99.1). Catalysed by methylmalonyl-CoA/ethylmalonyl-CoA epimerase: mce (GFS33_08600).
Step 9: (R)-Methylmalonyl-CoA <=> Succinyl-CoA (R00833, EC 5.4.99.2). Catalysed by methylmalonyl-CoA mutase, N-terminal domain: GFS33_08605; methylmalonyl-CoA mutase, C-terminal domain: GFS33_09300.
Step 10: Succinyl-CoA <=> Succinate semialdehyde. Succinyl-CoA + NADPH + H+ <=> Succinate semialdehyde + NADP+ + CoA (R09280, EC 1.2.1.76). Catalysed by malonyl-CoA/succinyl-CoA reductase (NADPH): asd; succinyl-CoA reductase: GFS33_10785.
Step 11: Succinate semialdehyde <=> 4-Hydroxybutanoic acid. 4-Hydroxybutanoic acid + NADP+ <=> Succinate semialdehyde + H+ + NADPH (R09281, EC 1.1.1.-). Catalysed by succinate semialdehyde reductase (NADPH): GFS33_01010.
Step 12: 4-Hydroxybutanoic acid <=> 4-Hydroxybutyryl-CoA. 4-Hydroxybutanoic acid + ATP + CoA <=> 4-Hydroxybutyryl-CoA + AMP + Diphosphate (R09279, EC 6.2.1.40). Catalysed by 4-hydroxybutyrate---CoA ligase (AMP-forming): GFS33_10670.
Step 13: 4-Hydroxybutyryl-CoA <=> Crotonoyl-CoA. 4-Hydroxybutyryl-CoA <=> Crotonoyl-CoA + H2O (R10782, EC 4.2.1.120). Catalysed by 4-hydroxybutyryl-CoA dehydratase / vinylacetyl-CoA-Delta-isomerase: GFS33_05550, GFS33_08205.
Step 14: Crotonoyl-CoA <=> (S)-3-Hydroxybutanoyl-CoA. (S)-3-Hydroxybutanoyl-CoA <=> Crotonoyl-CoA + H2O (R03026, EC 4.2.1.17). Catalysed by enoyl-CoA hydratase: GFS33_06140; enoyl-CoA hydratase / 3-hydroxyacyl-CoA dehydrogenase: GFS33_04560, GFS33_04970, GFS33_08160.
Step 15: (S)-3-Hydroxybutanoyl-CoA <=> Acetoacetyl-CoA. (S)-3-Hydroxybutanoyl-CoA + NAD+ <=> Acetoacetyl-CoA + NADH + H+ (R01975, EC 1.1.1.35). Catalysed by enoyl-CoA hydratase / 3-hydroxyacyl-CoA dehydrogenase: GFS33_04560, GFS33_04970, GFS33_08160.
Step 16: Acetoacetyl-CoA <=> Acetyl-CoA. 2 Acetyl-CoA <=> CoA + Acetoacetyl-CoA (R00238, EC 2.3.1.9). Catalysed by acetyl-CoA C-acetyltransferase: GFS33_00785, GFS33_04960, GFS33_06135, GFS33_08810, GFS33_09710, GFS33_11245, GFS33_11250.

[Reaction sequence 2]
Step 1: D-Gluconic acid <=> 2-Dehydro-3-deoxy-D-gluconate. D-Gluconic acid <=> 2-Dehydro-3-deoxy-D-gluconate + H2O (R01538, EC 4.2.1.140). Catalysed by gluconate/galactonate dehydratase: GFS33_03585.
Step 2: 2-Dehydro-3-deoxy-D-gluconate <=> 2-Dehydro-3-deoxy-6-phospho-D-gluconate. ATP + 2-Dehydro-3-deoxy-D-gluconate <=> ADP + 2-Dehydro-3-deoxy-6-phospho-D-gluconate (R01541, EC 2.7.1.178). Catalysed by 2-dehydro-3-deoxyglucono/galactono-kinase: GFS33_03595.
Step 3: 2-Dehydro-3-deoxy-6-phospho-D-gluconate <=> D-Glyceraldehyde 3-phosphate + Pyruvate (R05605, EC 4.1.2.55). Catalysed by 2-dehydro-3-deoxy-phosphogluconate/2-dehydro-3-deoxy-6-phosphogalactonate aldolase: GFS33_03590.
Step 4: New starting compound: D-Galactonate <=> 2-Dehydro-3-deoxy-D-galactonate. D-Galactonate <=> 2-Dehydro-3-deoxy-D-galactonate + H2O (R03033, EC 4.2.1.140). Catalysed by gluconate/galactonate dehydratase: GFS33_03585.
Step 5: 2-Dehydro-3-deoxy-D-galactonate <=> 2-Dehydro-3-deoxy-6-phospho-D-galactonate. ATP + 2-Dehydro-3-deoxy-D-galactonate <=> ADP + 2-Dehydro-3-deoxy-6-phospho-D-galactonate (R03387, EC 2.7.1.178). Catalysed by 2-dehydro-3-deoxyglucono/galactono-kinase: GFS33_03595.
Step 6: 2-Dehydro-3-deoxy-6-phospho-D-galactonate <=> D-Glyceraldehyde 3-phosphate. 2-Dehydro-3-deoxy-6-phospho-D-galactonate <=> Pyruvate + D-Glyceraldehyde 3-phosphate (R01064, EC 4.1.2.55). Catalysed by 2-dehydro-3-deoxy-phosphogluconate/2-dehydro-3-deoxy-6-phosphogalactonate aldolase: GFS33_03590.
Step 7: D-Glyceraldehyde 3-phosphate <=> 3-Phospho-D-glycerate. D-Glyceraldehyde 3-phosphate + NADP+ + H2O <=> 3-Phospho-D-glycerate + NADPH + H+ (R01058, EC 1.2.1.90). Catalysed by glyceraldehyde-3-phosphate dehydrogenase [NAD(P)+]: GFS33_03600. Alternatively: D-Glyceraldehyde 3-phosphate + NAD+ + H2O <=> 3-Phospho-D-glycerate + NADH + H+ (R10860, EC 1.2.1.90). Catalysed by glyceraldehyde-3-phosphate dehydrogenase [NAD(P)+]: GFS33_03600.

[Reaction sequence 3]
Step 1: Oxaloacetate + Acetyl-CoA <=> Citrate. Citrate + CoA <=> Acetyl-CoA + H2O + Oxaloacetate (R00351, EC 2.3.3.1). Catalysed by citrate synthase: GFS33_06325.
Step 2: Citrate <=> Isocitrate. Citrate <=> cis-Aconitate + H2O (R01325, EC 4.2.1.3). Catalysed by aconitate hydratase: acnA (GFS33_11890). Then: Isocitrate <=> cis-Aconitate + H2O (R01900, EC 4.2.1.3). Catalysed by aconitate hydratase: acnA. Alternatively: Citrate <=> Isocitrate (R01324, EC 4.2.1.3). Catalysed by aconitate hydratase: acnA.
Step 3: Isocitrate <=> 2-Oxoglutarate. Isocitrate + NADP+ <=> Oxalosuccinate + NADPH + H+ (R01899, EC 1.1.1.42). Catalysed by isocitrate dehydrogenase: GFS33_06735. Then: Oxalosuccinate <=> 2-Oxoglutarate + CO2 (R00268, EC 1.1.1.42). Catalysed by isocitrate dehydrogenase: GFS33_06735. Alternatively: Isocitrate + NADP+ <=> 2-Oxoglutarate + CO2 + NADPH + H+ (R00267, EC 1.1.1.42). Catalysed by isocitrate dehydrogenase: GFS33_06735.

[Reaction sequence 4]
Step 1: Acetyl-CoA + Oxaloacetate <=> Citrate. Reaction R00351 (GFS33_06325), as in step 1 of reaction sequence 3.
Step 2: Citrate <=> cis-Aconitate. Reaction R01325 (acnA), as in step 2 of reaction sequence 3.
Step 3: cis-Aconitate <=> Isocitrate. Reaction R01900 (acnA), as in step 2 of reaction sequence 3.
Step 4: Isocitrate <=> Glyoxylate. Isocitrate <=> Succinate + Glyoxylate (R00479, EC 4.1.3.1). Catalysed by isocitrate/methylisocitrate lyase: aceA (GFS33_10445).
Step 5: Acetyl-CoA + Glyoxylate <=> (S)-Malate. (S)-Malate + CoA <=> Acetyl-CoA + H2O + Glyoxylate (R00472, EC 2.3.3.9). Catalysed by malate synthase: GFS33_10440.
Step 6: (S)-Malate <=> Oxaloacetate. (S)-Malate + NAD+ <=> Oxaloacetate + NADH + H+ (R00342, EC 1.1.1.37). Catalysed by malate dehydrogenase: GFS33_06345.

[Reaction sequence 5]
Step 1: D-Gluconic acid <=> 2-Dehydro-3-deoxy-D-gluconate. Reaction R01538 (GFS33_03585), as in step 1 of reaction sequence 2.
Step 2: 2-Dehydro-3-deoxy-D-gluconate <=> D-Glyceraldehyde + Pyruvate (R08570, EC 4.1.2.55). Catalysed by 2-dehydro-3-deoxy-phosphogluconate/2-dehydro-3-deoxy-6-phosphogalactonate aldolase: GFS33_03590.
Step 3: New starting compound: D-Galactonate <=> 2-Dehydro-3-deoxy-D-galactonate. Reaction R03033 (GFS33_03585), as in step 4 of reaction sequence 2.
Step 4: 2-Dehydro-3-deoxy-D-galactonate <=> D-Glyceraldehyde + Pyruvate. 2-Dehydro-3-deoxy-D-galactonate <=> Pyruvate + D-Glyceraldehyde (R10616, EC 4.1.2.55). Catalysed by 2-dehydro-3-deoxy-phosphogluconate/2-dehydro-3-deoxy-6-phosphogalactonate aldolase: GFS33_03590.
Step 5: D-Glyceraldehyde <=> D-Glycerate. D-Glyceraldehyde + H2O + Acceptor <=> D-Glycerate + Reduced acceptor (R10324, EC 1.2.99.8). Catalysed by glyceraldehyde dehydrogenase large subunit: GFS33_06065; glyceraldehyde dehydrogenase medium subunit: GFS33_06075; glyceraldehyde dehydrogenase small subunit: GFS33_06070.

[Reaction sequence 6]
Step 1: GTP <=> (8S)-3',8-Cyclo-7,8-dihydroguanosine 5'-triphosphate. GTP + S-Adenosyl-L-methionine + Reduced acceptor <=> (8S)-3',8-Cyclo-7,8-dihydroguanosine 5'-triphosphate + 5'-Deoxyadenosine + L-Methionine + Acceptor (R09394, EC 4.1.99.22). Catalysed by GTP 3',8-cyclase: moaA (GFS33_01595).
Step 2: (8S)-3',8-Cyclo-7,8-dihydroguanosine 5'-triphosphate <=> Precursor Z. (8S)-3',8-Cyclo-7,8-dihydroguanosine 5'-triphosphate + H2O <=> Precursor Z + Diphosphate (R11372, EC 4.6.1.17). Catalysed by cyclic pyranopterin monophosphate synthase: moaC (GFS33_13075).
Step 3: Precursor Z <=> Molybdopterin. Precursor Z + 2 Thiocarboxy-[sulfur-carrier protein] <=> Molybdopterin + 2 Sulfur-carrier protein (R09395, EC 2.8.1.12). Catalysed by MoaE-MoaD fusion protein: GFS33_08745.
Step 4: Molybdopterin <=> Adenylated molybdopterin. ATP + Molybdopterin <=> Diphosphate + Adenylated molybdopterin (R09726, EC 2.7.7.75). Catalysed by molybdopterin adenylyltransferase: GFS33_03260.
Step 5: Adenylated molybdopterin <=> Molybdoenzyme molybdenum cofactor. Adenylated molybdopterin + Molybdate <=> Molybdoenzyme molybdenum cofactor + AMP + H2O (R09735, EC 2.10.1.1). Catalysed by molybdopterin molybdotransferase: GFS33_00150.

[Reaction sequence 7]
Step 1: Glycine + Lipoylprotein <=> [Protein]-S8-aminomethyldihydrolipoyllysine + CO2 (R03425, EC 1.4.4.2). Catalysed by glycine cleavage system P protein (glycine dehydrogenase) subunit 1: GFS33_12715; glycine cleavage system P protein (glycine dehydrogenase) subunit 2: GFS33_12720.
Step 2: [Protein]-S8-aminomethyldihydrolipoyllysine + Tetrahydrofolate <=> Dihydrolipoylprotein + 5,10-Methylenetetrahydrofolate + Ammonia (R04125, EC 2.1.2.10). Catalysed by glycine cleavage system T protein (aminomethyltransferase): gcvT (GFS33_12710).
Step 3: Dihydrolipoylprotein <=> Lipoylprotein. Dihydrolipoylprotein + NAD+ <=> Lipoylprotein + NADH + H+ (R03815, EC 1.8.1.4). Catalysed by dihydrolipoyl dehydrogenase: GFS33_09770, GFS33_11725.
Step 4: From the substrate of step 2: Glycine + Tetrahydrofolate <=> Ammonia + 5,10-Methylenetetrahydrofolate. Glycine + Tetrahydrofolate + NAD+ <=> 5,10-Methylenetetrahydrofolate + Ammonia + CO2 + NADH + H+ (R01221, EC 1.4.1.27). Catalysed by glycine cleavage system P protein (glycine dehydrogenase) subunit 1: GFS33_12715; glycine cleavage system P protein (glycine dehydrogenase) subunit 2: GFS33_12720; dihydrolipoyl dehydrogenase: GFS33_09770, GFS33_11725; glycine cleavage system T protein (aminomethyltransferase): gcvT; glycine cleavage system H protein: GFS33_11840, gcvH (GFS33_12020), gcvH (GFS33_12705).

[Reaction sequence 8]
Step 1: 3-Methyl-2-oxobutanoic acid + Acetyl-CoA <=> alpha-Isopropylmalate. alpha-Isopropylmalate + CoA <=> Acetyl-CoA + 3-Methyl-2-oxobutanoic acid + H2O (R01213, EC 2.3.3.13). Catalysed by 2-isopropylmalate synthase: GFS33_02760, GFS33_08680, lysS (GFS33_12415).
Step 2: alpha-Isopropylmalate => (2R,3S)-3-Isopropylmalate. alpha-Isopropylmalate <=> 2-Isopropylmaleate + H2O (R03968, EC 4.2.1.33). Catalysed by 3-isopropylmalate/(R)-2-methylmalate dehydratase large subunit: GFS33_08380; 3-isopropylmalate/(R)-2-methylmalate dehydratase small subunit: GFS33_08385. Then: (2R,3S)-3-Isopropylmalate <=> 2-Isopropylmaleate + H2O (R04001, EC 4.2.1.33). Catalysed by 3-isopropylmalate/(R)-2-methylmalate dehydratase large subunit: GFS33_08380; 3-isopropylmalate/(R)-2-methylmalate dehydratase small subunit: GFS33_08385.
Step 3: (2R,3S)-3-Isopropylmalate <=> 4-Methyl-2-oxopentanoate. (2R,3S)-3-Isopropylmalate + NAD+ <=> (2S)-2-Isopropyl-3-oxosuccinate + NADH + H+ (R04426, EC 1.1.1.85). Catalysed by 3-isopropylmalate dehydrogenase: GFS33_13380. Then: 4-Methyl-2-oxopentanoate + CO2 <=> (2S)-2-Isopropyl-3-oxosuccinate (R01652). Non-enzymatic.

[Reaction sequence 9]
Step 1: D-Fructose 6-phosphate <=> D-Glucosamine 6-phosphate. L-Glutamine + D-Fructose 6-phosphate <=> L-Glutamate + D-Glucosamine 6-phosphate (R00768, EC 2.6.1.16). Catalysed by glutamine---fructose-6-phosphate transaminase (isomerizing): glmS (GFS33_01505), glmS (GFS33_07480).
Step 2: D-Glucosamine 6-phosphate <=> alpha-D-Glucosamine 1-phosphate. alpha-D-Glucosamine 1-phosphate <=> D-Glucosamine 6-phosphate (R02060, EC 5.4.2.10). Catalysed by phosphogalactosamine/phosphoglucosamine mutase: glmM (GFS33_02395).
Step 3: alpha-D-Glucosamine 1-phosphate <=> N-Acetyl-alpha-D-glucosamine 1-phosphate. Acetyl-CoA + alpha-D-Glucosamine 1-phosphate <=> CoA + N-Acetyl-alpha-D-glucosamine 1-phosphate (R05332, EC 2.3.1.157). Catalysed by UDP-N-acetylglucosamine diphosphorylase / glucose-1-phosphate thymidylyltransferase / UDP-N-acetylgalactosamine diphosphorylase / glucosamine-1-phosphate N-acetyltransferase / galactosamine-1-phosphate N-acetyltransferase: GFS33_13280.
Step 4: N-Acetyl-alpha-D-glucosamine 1-phosphate <=> UDP-N-acetyl-alpha-D-glucosamine. UTP + N-Acetyl-alpha-D-glucosamine 1-phosphate <=> Diphosphate + UDP-N-acetyl-alpha-D-glucosamine (R00416, EC 2.7.7.23). Catalysed by UDP-N-acetylglucosamine diphosphorylase / glucose-1-phosphate thymidylyltransferase / UDP-N-acetylgalactosamine diphosphorylase / glucosamine-1-phosphate N-acetyltransferase / galactosamine-1-phosphate N-acetyltransferase: GFS33_13280.

[Reaction sequence 10 (genes listed for only part of it)]
Step 1: D-Fructose 6-phosphate <=> D-Glucosamine 6-phosphate. Reaction R00768 (glmS), as in step 1 of reaction sequence 9.
Step 2: D-Glucosamine 6-phosphate <=> D-Galactosamine 6-phosphate. Reaction R12220. No gene is listed for this step.
Step 3: D-Galactosamine 6-phosphate <=> alpha-D-Galactosamine 1-phosphate (R12221, EC 5.4.2.13). Catalysed by phosphogalactosamine/phosphoglucosamine mutase: glmM.
Step 4: alpha-D-Galactosamine 1-phosphate <=> N-Acetyl-alpha-D-galactosamine 1-phosphate. Acetyl-CoA + alpha-D-Galactosamine 1-phosphate <=> CoA + N-Acetyl-alpha-D-galactosamine 1-phosphate (R12242, EC 2.3.1.276). Catalysed by UDP-N-acetylglucosamine diphosphorylase / glucose-1-phosphate thymidylyltransferase / UDP-N-acetylgalactosamine diphosphorylase / glucosamine-1-phosphate N-acetyltransferase / galactosamine-1-phosphate N-acetyltransferase: GFS33_13280.
Step 5: N-Acetyl-alpha-D-galactosamine 1-phosphate <=> UDP-N-acetyl-D-galactosamine. UTP + N-Acetyl-alpha-D-galactosamine 1-phosphate <=> Diphosphate + UDP-N-acetyl-D-galactosamine (R10183, EC 2.7.7.83). Catalysed by UDP-N-acetylglucosamine diphosphorylase / glucose-1-phosphate thymidylyltransferase / UDP-N-acetylgalactosamine diphosphorylase / glucosamine-1-phosphate N-acetyltransferase / galactosamine-1-phosphate N-acetyltransferase: GFS33_13280.

[Reaction sequence 11]
Step 1: Dimethylallyl diphosphate + Isopentenyl diphosphate <=> Geranyl diphosphate. Dimethylallyl diphosphate + Isopentenyl diphosphate <=> Diphosphate + Geranyl diphosphate (R01658, EC 2.5.1.1). Catalysed by geranylgeranyl diphosphate synthase, type I: GFS33_03065.
Step 2: Geranyl diphosphate + Isopentenyl diphosphate <=> trans,trans-Farnesyl diphosphate. Geranyl diphosphate + Isopentenyl diphosphate <=> Diphosphate + trans,trans-Farnesyl diphosphate (R02003, EC 2.5.1.10). Catalysed by geranylgeranyl diphosphate synthase, type I: GFS33_03065.
Step 3: trans,trans-Farnesyl diphosphate + Isopentenyl diphosphate <=> Geranylgeranyl diphosphate. trans,trans-Farnesyl diphosphate + Isopentenyl diphosphate <=> Diphosphate + Geranylgeranyl diphosphate (R02061, EC 2.5.1.29). Catalysed by geranylgeranyl diphosphate synthase, type I: GFS33_03065.

[Reaction sequence 12]
Step 1: D-Fructose 6-phosphate <=> D-arabino-Hex-3-ulose 6-phosphate. D-arabino-Hex-3-ulose 6-phosphate <=> D-Fructose 6-phosphate (R05339, EC 5.3.1.27). Catalysed by 6-phospho-3-hexuloisomerase: hxlB (GFS33_02695).
Step 2: D-arabino-Hex-3-ulose 6-phosphate <=> D-Ribulose 5-phosphate. D-Ribulose 5-phosphate + Formaldehyde <=> D-arabino-Hex-3-ulose 6-phosphate (R05338, EC 4.1.2.43). Catalysed by 3-hexulose-6-phosphate synthase: GFS33_02415.
Step 3: D-Ribulose 5-phosphate <=> D-Ribose 5-phosphate. D-Ribose 5-phosphate <=> D-Ribulose 5-phosphate (R01056, EC 5.3.1.6). Catalysed by ribose 5-phosphate isomerase A: rpiA (GFS33_12405).

[Reaction sequence 13 (genes listed for only part of it)]
Step 1: Pyruvate + Thiamin diphosphate => 2-(alpha-Hydroxyethyl)thiamine diphosphate. Pyruvate + Thiamin diphosphate <=> 2-(alpha-Hydroxyethyl)thiamine diphosphate + CO2 (R00014, EC 2.2.1.6). Catalysed by acetolactate synthase I/II/III large subunit: GFS33_00605, GFS33_03525, GFS33_07665.
Step 2: 2-(alpha-Hydroxyethyl)thiamine diphosphate + Enzyme N6-(lipoyl)lysine => [Dihydrolipoyllysine-residue acetyltransferase] S-acetyldihydrolipoyllysine + Thiamin diphosphate. Reaction R03270. No gene is listed for this step.
Step 3: [Dihydrolipoyllysine-residue acetyltransferase] S-acetyldihydrolipoyllysine => Acetyl-CoA + Enzyme N6-(dihydrolipoyl)lysine. Acetyl-CoA + Enzyme N6-(dihydrolipoyl)lysine <=> CoA + [Dihydrolipoyllysine-residue acetyltransferase] S-acetyldihydrolipoyllysine (R02569, EC 2.3.1.12). Catalysed by pyruvate dehydrogenase E2 component (dihydrolipoyllysine-residue acetyltransferase): GFS33_09750.
Alternative to steps 1-3: Pyruvate <=> Acetyl-CoA. Pyruvate + CoA + NAD+ <=> Acetyl-CoA + CO2 + NADH + H+ (R00209, EC 1.2.1.104). Catalysed by dihydrolipoyl dehydrogenase: GFS33_09770, GFS33_11725; pyruvate dehydrogenase E2 component (dihydrolipoyllysine-residue acetyltransferase): GFS33_09750. Alternatively: 2 Reduced ferredoxin + Acetyl-CoA + CO2 + 2 H+ <=> 2 Oxidized ferredoxin + Pyruvate + CoA (R01196, EC 1.2.7.1, 1.2.7.11). Catalysed by pyruvate ferredoxin oxidoreductase alpha subunit: GFS33_05455, GFS33_07960; pyruvate ferredoxin oxidoreductase beta subunit: GFS33_05460, GFS33_07810, GFS33_07965; pyruvate ferredoxin oxidoreductase delta subunit: GFS33_05450, GFS33_07800, GFS33_07955; pyruvate ferredoxin oxidoreductase gamma subunit: GFS33_05445, GFS33_07795; 2-oxoglutarate/2-oxoacid ferredoxin oxidoreductase subunit alpha: GFS33_05220; 2-oxoglutarate/2-oxoacid ferredoxin oxidoreductase subunit beta: GFS33_05215.
Step 4: Enzyme N6-(dihydrolipoyl)lysine <=> Enzyme N6-(lipoyl)lysine. Enzyme N6-(dihydrolipoyl)lysine + NAD+ <=> Enzyme N6-(lipoyl)lysine + NADH + H+ (R07618, EC 1.8.1.4). Catalysed by dihydrolipoyl dehydrogenase: GFS33_09770, GFS33_11725.

[Reaction sequence 14]
Step 1: Carbamoyl phosphate + L-Ornithine <=> L-Citrulline. Carbamoyl phosphate + L-Ornithine <=> Orthophosphate + L-Citrulline (R01398, EC 2.1.3.3). Catalysed by ornithine carbamoyltransferase: argF (GFS33_12925).
Step 2: L-Citrulline + L-Aspartate <=> N-(L-Arginino)succinate. ATP + L-Citrulline + L-Aspartate <=> AMP + Diphosphate + N-(L-Arginino)succinate (R01954, EC 6.3.4.5). Catalysed by argininosuccinate synthase: GFS33_00320.
Step 3: N-(L-Arginino)succinate <=> L-Arginine + Fumarate. N-(L-Arginino)succinate <=> Fumarate + L-Arginine (R01086, EC 4.3.2.1). Catalysed by argininosuccinate lyase: argH (GFS33_00315).

[Reaction sequence 15]
Step 1: D-Fructose 6-phosphate <=> D-Mannose 6-phosphate. D-Mannose 6-phosphate <=> D-Fructose 6-phosphate (R00772, EC 5.3.1.8). Catalysed by glucose/mannose-6-phosphate isomerase: GFS33_09220.
Step 2: D-Mannose 6-phosphate <=> D-Mannose 1-phosphate (R01818, EC 5.4.2.8). Catalysed by phosphomannomutase / phosphoglucomutase: glmM.
Step 3: D-Mannose 1-phosphate <=> GDP-mannose. GTP + D-Mannose 1-phosphate <=> Diphosphate + GDP-mannose (R00885, EC 2.7.7.13). Catalysed by mannose-1-phosphate guanylyltransferase: GFS33_01815.

[Reaction sequence 16]
Step 1: Acetyl-CoA <=> Pyruvate. Reaction R01196 (GFS33_05455, GFS33_07960, GFS33_05460, GFS33_07810, GFS33_07965, GFS33_05450, GFS33_07800, GFS33_07955, GFS33_05445, GFS33_07795, GFS33_05220, GFS33_05215), as in the alternative to steps 1-3 of reaction sequence 13.
Step 2: Pyruvate <=> Phosphoenolpyruvate. ATP + Pyruvate + H2O <=> AMP + Phosphoenolpyruvate + Orthophosphate (R00199, EC 2.7.9.2). Catalysed by pyruvate, water dikinase: ppsA (GFS33_12880).
Step 3: Phosphoenolpyruvate <=> Oxaloacetate. Orthophosphate + Oxaloacetate <=> H2O + Phosphoenolpyruvate + CO2 (R00345, EC 4.1.1.31). Catalysed by phosphoenolpyruvate carboxylase: GFS33_07080.
Step 4: Oxaloacetate <=> (S)-Malate. Reaction R00342 (GFS33_06345), as in step 6 of reaction sequence 4.
Step 5: (S)-Malate <=> Fumarate. (S)-Malate <=> Fumarate + H2O (R01082, EC 4.2.1.2). Catalysed by fumarate hydratase, class II: GFS33_11965.
Step 6: Fumarate <=> Succinate. Quinone + Succinate <=> Hydroquinone + Fumarate (R02164, EC 1.3.5.1). Catalysed by succinate dehydrogenase flavoprotein subunit: GFS33_08900; succinate dehydrogenase iron-sulfur subunit: GFS33_08895; succinate dehydrogenase cytochrome b subunit: GFS33_08890; succinate dehydrogenase subunit D: GFS33_08885.
Step 7: Succinate <=> Succinyl-CoA. ATP + Succinate + CoA <=> ADP + Orthophosphate + Succinyl-CoA (R00405, EC 6.2.1.5). Catalysed by succinyl-CoA synthetase alpha subunit: sucD (GFS33_08290).
Step 8: Succinyl-CoA <=> Succinate semialdehyde. Reaction R09280 (asd, GFS33_10785), as in step 10 of reaction sequence 1.
Step 9: Succinate semialdehyde <=> 4-Hydroxybutanoic acid. Reaction R09281 (GFS33_01010), as in step 11 of reaction sequence 1.
Step 10: 4-Hydroxybutanoic acid <=> 4-Hydroxybutyryl-CoA. Reaction R09279 (GFS33_10670), as in step 12 of reaction sequence 1.
Step 11: 4-Hydroxybutyryl-CoA <=> Crotonoyl-CoA. Reaction R10782 (GFS33_05550, GFS33_08205), as in step 13 of reaction sequence 1.
Step 12: Crotonoyl-CoA <=> (S)-3-Hydroxybutanoyl-CoA. Reaction R03026 (GFS33_06140, GFS33_04560, GFS33_04970, GFS33_08160), as in step 14 of reaction sequence 1.
Step 13: (S)-3-Hydroxybutanoyl-CoA <=> Acetoacetyl-CoA. Reaction R01975 (GFS33_04560, GFS33_04970, GFS33_08160), as in step 15 of reaction sequence 1.
Step 14: Acetoacetyl-CoA <=> Acetyl-CoA. Reaction R00238 (GFS33_00785, GFS33_04960, GFS33_06135, GFS33_08810, GFS33_09710, GFS33_11245, GFS33_11250), as in step 16 of reaction sequence 1.

[Reaction sequence 17 (genes listed for only part of it)]
Step 1: Uroporphyrinogen III <=> Precorrin 2. 2 S-Adenosyl-L-methionine + Uroporphyrinogen III <=> 2 S-Adenosyl-L-homocysteine + Precorrin 2 (R03194, EC 2.1.1.107). Catalysed by uroporphyrin-III C-methyltransferase: cobA (GFS33_04855), cobA (GFS33_08550).
Step 2: Precorrin 2 <=> Sirohydrochlorin. Precorrin 2 + NAD+ <=> Sirohydrochlorin + NADH + H+ (R03947, EC 1.3.1.76). Catalysed by precorrin-2 dehydrogenase: GFS33_02540.
Step 3: Sirohydrochlorin <=> Cobalt-sirohydrochlorin. Sirohydrochlorin + Cobalt ion <=> Cobalt-sirohydrochlorin + 2 H+ (R05807, EC 4.99.1.3). Catalysed by sirohydrochlorin cobaltochelatase: GFS33_01330.
Step 4: Cobalt-sirohydrochlorin <=> Cobalt-factor III. Cobalt-sirohydrochlorin + S-Adenosyl-L-methionine <=> Cobalt-factor III + S-Adenosyl-L-homocysteine (R05808, EC 2.1.1.151). Catalysed by precorrin-2/cobalt-factor-2 C20-methyltransferase: GFS33_09130.
Step 5: Cobalt-factor III <=> Cobalt-precorrin 4. S-Adenosyl-L-methionine + Cobalt-factor III + Reduced acceptor <=> S-Adenosyl-L-homocysteine + Cobalt-precorrin 4 + Acceptor (R11580, EC 2.1.1.272). Catalysed by precorrin-3B C17-methyltransferase / cobalt-factor III methyltransferase: GFS33_09115.
Step 6: Cobalt-precorrin 4 <=> Cobalt-precorrin 5A. Cobalt-precorrin 4 + S-Adenosyl-L-methionine <=> Cobalt-precorrin 5A + S-Adenosyl-L-homocysteine (R05810, EC 2.1.1.271). Catalysed by precorrin-4/cobalt-precorrin-4 C11-methyltransferase: cobM (GFS33_09135).
Step 7: Cobalt-precorrin 5A <=> Cobalt-precorrin 5B. Cobalt-precorrin 5A + H2O <=> Cobalt-precorrin 5B + Acetaldehyde (R07772, EC 3.7.1.12). Catalysed by cobalt-precorrin 5A hydrolase: cbiG (GFS33_09140).
Step 8: Cobalt-precorrin 5B <=> Cobalt-precorrin 6. Reaction R07773. No gene is listed for this step.
Step 9: Cobalt-precorrin 6 <=> Cobalt-dihydro-precorrin 6. Reaction R05812. No gene is listed for this step.
Step 10: Cobalt-dihydro-precorrin 6 <=> Cobalt-precorrin 7. Cobalt-dihydro-precorrin 6 + S-Adenosyl-L-methionine <=> Cobalt-precorrin 7 + S-Adenosyl-L-homocysteine + CO2 (R07774, EC 2.1.1.196). Catalysed by cobalt-precorrin-6B (C15)-methyltransferase: cbiT (GFS33_09125).
Step 11: Cobalt-precorrin 7 <=> Cobalt-precorrin 8. Cobalt-precorrin 7 + S-Adenosyl-L-methionine <=> Cobalt-precorrin 8 + S-Adenosyl-L-homocysteine (R07775, EC 2.1.1.289). Catalysed by cobalt-precorrin-7 (C5)-methyltransferase: GFS33_09145.
Step 12: Cobalt-precorrin 8 <=> Cobyrinate (R05814, EC 5.4.99.60). Catalysed by precorrin-8X/cobalt-precorrin-8 methylmutase: GFS33_09110.
Step 13: Cobyrinate <=> Cob(II)yrinate a,c diamide. Cobyrinate + 2 L-Glutamine + 2 ATP + 2 H2O <=> Cob(II)yrinate a,c diamide + 2 L-Glutamate + 2 ADP + 2 Orthophosphate (R05815, EC 6.3.5.11). Catalysed by cobyrinic acid a,c-diamide synthase: GFS33_01355.

[Reaction sequence 18 (genes listed for only part of it)]
Step 1: 5-Phospho-alpha-D-ribose 1-diphosphate + L-Glutamine <=> 5-Phosphoribosylamine. 5-Phosphoribosylamine + Diphosphate + L-Glutamate <=> L-Glutamine + 5-Phospho-alpha-D-ribose 1-diphosphate + H2O (R01072, EC 2.4.2.14). Catalysed by amidophosphoribosyltransferase: GFS33_00345, purF (GFS33_00350).
Step 2: 5-Phosphoribosylamine <=> 5'-Phosphoribosylglycinamide. ATP + 5-Phosphoribosylamine + Glycine <=> ADP + Orthophosphate + 5'-Phosphoribosylglycinamide (R04144, EC 6.3.4.13). Catalysed by phosphoribosylamine---glycine ligase: GFS33_00340.
Step 3: 5'-Phosphoribosylglycinamide <=> 5'-Phosphoribosyl-N-formylglycinamide. Formate + ATP + 5'-Phosphoribosylglycinamide <=> ADP + Orthophosphate + 5'-Phosphoribosyl-N-formylglycinamide (R06974, EC 6.3.1.21). Catalysed by phosphoribosylglycinamide formyltransferase 2: purT (GFS33_03225).
Step 4: 5'-Phosphoribosyl-N-formylglycinamide <=> 2-(Formamido)-N1-(5'-phosphoribosyl)acetamidine. ATP + 5'-Phosphoribosyl-N-formylglycinamide + L-Glutamine + H2O <=> ADP + Orthophosphate + 2-(Formamido)-N1-(5'-phosphoribosyl)acetamidine + L-Glutamate (R04463, EC 6.3.5.3). Catalysed by phosphoribosylformylglycinamidine synthase subunit PurS: purS (GFS33_00365); phosphoribosylformylglycinamidine synthase subunit PurQ / glutaminase: purQ (GFS33_00360); phosphoribosylformylglycinamidine synthase subunit PurL: purL (GFS33_00355).
Step 5: 2-(Formamido)-N1-(5'-phosphoribosyl)acetamidine <=> Aminoimidazole ribotide. ATP + 2-(Formamido)-N1-(5'-phosphoribosyl)acetamidine <=> ADP + Orthophosphate + Aminoimidazole ribotide (R04208, EC 6.3.3.1). Catalysed by phosphoribosylformylglycinamidine cyclo-ligase: GFS33_00335.
Step 6: Aminoimidazole ribotide <=> 5-Carboxyamino-1-(5-phospho-D-ribosyl)imidazole. ATP + Aminoimidazole ribotide + HCO3- <=> ADP + Orthophosphate + 5-Carboxyamino-1-(5-phospho-D-ribosyl)imidazole (R07404, EC 6.3.4.18). Catalysed by 5-(carboxyamino)imidazole ribonucleotide synthase: GFS33_11995.
Step 7: 5-Carboxyamino-1-(5-phospho-D-ribosyl)imidazole <=> 1-(5-Phospho-D-ribosyl)-5-amino-4-imidazolecarboxylate (R07405, EC 5.4.99.18). Catalysed by 5-(carboxyamino)imidazole ribonucleotide mutase: purE (GFS33_12000).
Step 8: 1-(5-Phospho-D-ribosyl)-5-amino-4-imidazolecarboxylate <=> 1-(5'-Phosphoribosyl)-5-amino-4-(N-succinocarboxamide)-imidazole. ATP + 1-(5-Phospho-D-ribosyl)-5-amino-4-imidazolecarboxylate + L-Aspartate <=> ADP + Orthophosphate + 1-(5'-Phosphoribosyl)-5-amino-4-(N-succinocarboxamide)-imidazole (R04591, EC 6.3.2.6). Catalysed by phosphoribosylaminoimidazole-succinocarboxamide synthase: GFS33_00370.
Step 9: 1-(5'-Phosphoribosyl)-5-amino-4-(N-succinocarboxamide)-imidazole <=> 1-(5'-Phosphoribosyl)-5-amino-4-imidazolecarboxamide. 1-(5'-Phosphoribosyl)-5-amino-4-(N-succinocarboxamide)-imidazole <=> Fumarate + 1-(5'-Phosphoribosyl)-5-amino-4-imidazolecarboxamide (R04559, EC 4.3.2.2). Catalysed by adenylosuccinate lyase: GFS33_02225.
Step 10: 1-(5'-Phosphoribosyl)-5-amino-4-imidazolecarboxamide <=> 1-(5'-Phosphoribosyl)-5-formamido-4-imidazolecarboxamide. Formate + ATP + 1-(5'-Phosphoribosyl)-5-amino-4-imidazolecarboxamide <=> ADP + Orthophosphate + 1-(5'-Phosphoribosyl)-5-formamido-4-imidazolecarboxamide (R06975, EC 6.3.4.23). Catalysed by 5-formaminoimidazole-4-carboxamide-1-(beta)-D-ribofuranosyl 5'-monophosphate synthetase: GFS33_02215, GFS33_02220.
Step 11: 1-(5'-Phosphoribosyl)-5-formamido-4-imidazolecarboxamide <=> IMP. Reaction R01127. No gene is listed for this step.

[Reaction sequence 19 (genes listed for only part of it)]
Step 1: Pyruvate <=> (S)-2-Acetolactate. (S)-2-Acetolactate + CO2 <=> 2 Pyruvate (R00226, EC 2.2.1.6). Catalysed by acetolactate synthase I/II/III large subunit: GFS33_00605, GFS33_03525, GFS33_07665.
Step 2: (S)-2-Acetolactate <=> 3-Hydroxy-3-methyl-2-oxobutanoic acid (R05071, EC 1.1.1.86). Catalysed by ketol-acid reductoisomerase: ilvC (GFS33_00615).
Step 3: 3-Hydroxy-3-methyl-2-oxobutanoic acid => (R)-2,3-Dihydroxy-3-methylbutanoate. (R)-2,3-Dihydroxy-3-methylbutanoate + NADP+ <=> 3-Hydroxy-3-methyl-2-oxobutanoic acid + NADPH + H+ (R04440, EC 1.1.1.86). Catalysed by ketol-acid reductoisomerase: ilvC.
Alternative to steps 2-3: (S)-2-Acetolactate => (R)-2,3-Dihydroxy-3-methylbutanoate. (R)-2,3-Dihydroxy-3-methylbutanoate + NADP+ <=> (S)-2-Acetolactate + NADPH + H+ (R04439, EC 1.1.1.86). Catalysed by ketol-acid reductoisomerase: ilvC.
Step 4: (R)-2,3-Dihydroxy-3-methylbutanoate <=> 3-Methyl-2-oxobutanoic acid. (R)-2,3-Dihydroxy-3-methylbutanoate <=> 3-Methyl-2-oxobutanoic acid + H2O (R04441, EC 4.2.1.9). Catalysed by dihydroxy-acid dehydratase: ilvD (GFS33_04000).
Step 5: 3-Methyl-2-oxobutanoic acid <=> L-Valine. Reaction R01214. No gene is listed for this step.
Step 6: New starting compound: 2-Oxobutanoate <=> (S)-2-Aceto-2-hydroxybutanoate. Pyruvate + 2-Oxobutanoate <=> (S)-2-Aceto-2-hydroxybutanoate + CO2 (R08648, EC 2.2.1.6). Catalysed by acetolactate synthase I/II/III large subunit: GFS33_00605, GFS33_03525, GFS33_07665.
Step 7: (S)-2-Aceto-2-hydroxybutanoate <=> (R)-3-Hydroxy-3-methyl-2-oxopentanoate (R05069, EC 1.1.1.86). Catalysed by ketol-acid reductoisomerase: ilvC.
Step 8: (R)-3-Hydroxy-3-methyl-2-oxopentanoate => (R)-2,3-Dihydroxy-3-methylpentanoate. (R)-2,3-Dihydroxy-3-methylpentanoate + NADP+ <=> (R)-3-Hydroxy-3-methyl-2-oxopentanoate + NADPH + H+ (R05068, EC 1.1.1.86). Catalysed by ketol-acid reductoisomerase: ilvC.
Step 9: (R)-2,3-Dihydroxy-3-methylpentanoate <=> (S)-3-Methyl-2-oxopentanoic acid. (R)-2,3-Dihydroxy-3-methylpentanoate <=> (S)-3-Methyl-2-oxopentanoic acid + H2O (R05070, EC 4.2.1.9). Catalysed by dihydroxy-acid dehydratase: ilvD.
Step 10: (S)-3-Methyl-2-oxopentanoic acid <=> L-Isoleucine. Reaction R02199. No gene is listed for this step.

[Reaction sequence 20 (genes listed for only part of it)]
Step 1: Oxaloacetate <=> Phosphoenolpyruvate. GTP + Oxaloacetate <=> GDP + Phosphoenolpyruvate + CO2 (R00431, EC 4.1.1.32). Catalysed by phosphoenolpyruvate carboxykinase (GTP): GFS33_08025. Alternatively: ITP + Oxaloacetate <=> IDP + Phosphoenolpyruvate + CO2 (R00726, EC 4.1.1.32). Catalysed by phosphoenolpyruvate carboxykinase (GTP): GFS33_08025.
Step 2: Phosphoenolpyruvate <=> 2-Phospho-D-glycerate. Reaction R00658. No gene is listed for this step.
Step 3: 2-Phospho-D-glycerate <=> 3-Phospho-D-glycerate (R01518, EC 5.4.2.11, 5.4.2.12). Catalysed by 2,3-bisphosphoglycerate-dependent phosphoglycerate mutase: GFS33_07000; 2,3-bisphosphoglycerate-independent phosphoglycerate mutase: GFS33_01295.
Step 4: 3-Phospho-D-glycerate <=> 3-Phospho-D-glyceroyl phosphate. ATP + 3-Phospho-D-glycerate <=> ADP + 3-Phospho-D-glyceroyl phosphate (R01512, EC 2.7.2.3). Catalysed by phosphoglycerate kinase: pgk (GFS33_00755).
Step 5: 3-Phospho-D-glyceroyl phosphate <=> D-Glyceraldehyde 3-phosphate. D-Glyceraldehyde 3-phosphate + Orthophosphate + NAD+ <=> 3-Phospho-D-glyceroyl phosphate + NADH + H+ (R01061, EC 1.2.1.59). Catalysed by glyceraldehyde-3-phosphate dehydrogenase (NAD(P)+) (phosphorylating): GFS33_00760. Alternatively: D-Glyceraldehyde 3-phosphate + Orthophosphate + NADP+ <=> 3-Phospho-D-glyceroyl phosphate + NADPH + H+ (R01063, EC 1.2.1.59). Catalysed by glyceraldehyde-3-phosphate dehydrogenase (NAD(P)+) (phosphorylating): GFS33_00760.
Step 6: D-Glyceraldehyde 3-phosphate <=> Glycerone phosphate (R01015, EC 5.3.1.1). Catalysed by triosephosphate isomerase (TIM): tpiA (GFS33_06310).
Step 7: Glycerone phosphate + D-Glyceraldehyde 3-phosphate <=> D-Fructose 1,6-bisphosphate. D-Fructose 1,6-bisphosphate <=> Glycerone phosphate + D-Glyceraldehyde 3-phosphate (R01068, EC 4.1.2.13). Catalysed by fructose 1,6-bisphosphate aldolase/phosphatase: GFS33_01975; fructose-bisphosphate aldolase, class I: GFS33_03465.
Step 8: D-Fructose 1,6-bisphosphate <=> D-Fructose 6-phosphate. D-Fructose 1,6-bisphosphate + H2O <=> D-Fructose 6-phosphate + Orthophosphate (R00762, EC 3.1.3.11). Catalysed by fructose 1,6-bisphosphate aldolase/phosphatase: GFS33_01975.

[Reaction sequence 21 (genes listed for only part of it)]
Step 1: alpha-D-Glucose <=> alpha-D-Glucose 6-phosphate. Reaction R01786 or R02189 or R09085. No gene is listed for this step.
Step 2: alpha-D-Glucose 6-phosphate <=> D-Fructose 6-phosphate (R13199, EC 5.3.1.9). Catalysed by glucose/mannose-6-phosphate isomerase: GFS33_09220.
Step 3: D-Fructose 6-phosphate <=> D-Fructose 1,6-bisphosphate. Reaction R00756 or R05805. No gene is listed for this step.
Step 4: D-Fructose 1,6-bisphosphate <=> Glycerone phosphate + D-Glyceraldehyde 3-phosphate. Reaction R01068 (GFS33_01975, GFS33_03465), as in step 7 of reaction sequence 20.
Step 5: Glycerone phosphate <=> D-Glyceraldehyde 3-phosphate. Reaction R01015 (tpiA), as in step 6 of reaction sequence 20.
Step 6: D-Glyceraldehyde 3-phosphate <=> 3-Phospho-D-glyceroyl phosphate. Reaction R01061 (GFS33_00760), as in step 5 of reaction sequence 20. Alternatively: Reaction R01063 (GFS33_00760), as in step 5 of reaction sequence 20.
Step 7: 3-Phospho-D-glyceroyl phosphate <=> 3-Phospho-D-glycerate. Reaction R01512 (pgk), as in step 4 of reaction sequence 20.
Step 8: 3-Phospho-D-glycerate <=> 2-Phospho-D-glycerate. Reaction R01518 (GFS33_07000, GFS33_01295), as in step 3 of reaction sequence 20.
Step 9: 2-Phospho-D-glycerate <=> Phosphoenolpyruvate. Reaction R00658. No gene is listed for this step.
Step 10: Phosphoenolpyruvate <=> Pyruvate. ATP + Pyruvate <=> ADP + Phosphoenolpyruvate (R00200, EC 2.7.1.40). Catalysed by pyruvate kinase: pyk (GFS33_12395).

[Reaction sequence 22]
Step 1: Phosphoenolpyruvate + D-Erythrose 4-phosphate <=> 2-Dehydro-3-deoxy-D-arabino-heptonate 7-phosphate. Phosphoenolpyruvate + D-Erythrose 4-phosphate + H2O <=> 2-Dehydro-3-deoxy-D-arabino-heptonate 7-phosphate + Orthophosphate (R01826, EC 2.5.1.54). Catalysed by 3-deoxy-7-phosphoheptulonate synthase: aroF (GFS33_01885).
Step 2: 2-Dehydro-3-deoxy-D-arabino-heptonate 7-phosphate <=> 3-Dehydroquinate. 2-Dehydro-3-deoxy-D-arabino-heptonate 7-phosphate <=> 3-Dehydroquinate + Orthophosphate (R03083, EC 4.2.3.4). Catalysed by 3-dehydroquinate synthase: GFS33_01880.

This pathway is Metabolic pathways - Sulfolobus sp. E11-6.
KEGG pathway sulo01100
Class: Pathway map
